AGORA2 Escherichia coli KTE194: Lysine metabolism
Organism: Escherichia coli KTE194
22 reactions and 26 genes.

1. Lysine biosynthesis AAA pathway 2/AcetylCoA to Lysine
   N2-Acetyl-L-aminoadipyl-delta-phosphate + NADPH -> N2-Acetyl-L-aminoadipate semialdehyde + NADP+ + phosphate  (cytosol)
   Genes: WP_000799949.1 or WP_001289178.1 or A13Y_RS04050
   MetaNetX MNXR22677

2. N2-(D-1-carboxylethyl)-L-lysine:NADP+ oxidoreductase (L-lysine-forming)
   H2O + Lysopine + NADP+ <-> H+ + L-lysine + NADPH + Pyruvate  (cytosol)
   Genes: A13Y_RS19970 or WP_001298540.1

3. Formation of Homocitrulline
   Carbamoyl phosphate + L-lysine <-> H+ + Homocitrulline + phosphate  (cytosol)
   Genes: WP_001608927.1

4. Lysine 2,3-aminomutase (EC 5.4.3.2)
   L-lysine <-> (3S)-3,6-Diaminohexanoate  (cytosol)
   Genes: A13Y_RS23065
   MetaNetX MNXR3345

5. lysine decarboxylase, EC 4.1.1.18
   H+ + L-lysine -> 1,5-Diaminopentane + CO2  (cytosol)
   Genes: (WP_001295380.1 or WP_000978629.1) or A13Y_RS00245 or A13Y_RS20815
   MetaNetX MNXR3346

6. Cadaverine aminotranferase
   1,5-Diaminopentane + 2-Oxoglutarate -> L-glutamate + H2O + H+ + Piperideine  (cytosol)

7. 5-aminopentanoate:2-oxoglutarate aminotransferase, EC 2.6.1.48
   5-Aminopentanoate + 2-Oxoglutarate <-> L-glutamate + 5-Oxopentanoate  (cytosol)
   MetaNetX MNXR30727

8. succinyldiaminopimelate transaminase, EC 2.6.1.17
   2-Oxoglutarate + N-Succinyl-LL-2,6-diaminoheptanedioate <-> L-glutamate + N-Succinyl-2-L-amino-6-oxoheptanedioate  (cytosol)
   Genes: 1181740.3.4092_8.peg
   MetaNetX MNXR32377

9. glutarate-semialdehyde:NAD+ oxidoreductase, EC 1.2.1.20
   H2O + NAD+ + 5-Oxopentanoate <-> Glutarate + 2 H+ + NADH  (cytosol)
   MetaNetX MNXR4009

10. glutaryl-CoA synthetase, EC 6.2.1.6
   ATP + CoA + Glutarate -> ADP + glutaryl-CoA(5-) + phosphate  (cytosol)

11. Piperideine dehydrogenase, EC 1.5.1
   2 H2O + NAD+ + Piperideine -> 5-Aminopentanoate + H+ + NADH  (cytosol)

12. Lysine racemase
   L-lysine <-> D-lysine  (cytosol)
   Genes: A13Y_RS09845 or A13Y_RS01765

13. D-2,6-Diaminohexanoic acid 5,6-aminomutase
   D-lysine <-> 2,5-Diaminohexanoate  (cytosol)
   Genes: WP_000045295.1

14. 4-hydroxy-tetrahydrodipicolinate synthase
   L-Aspartate 4-semialdehyde + Pyruvate <-> 4-hydroxy-tetrahydrodipicolinate + H2O + H+  (cytosol)
   Genes: 1181740.3.1032.peg or 1181740.3.3057.peg

15. 4-hydroxy-tetrahydrodipicolinate reductase
   4-hydroxy-tetrahydrodipicolinate + H+ + NADH <-> H2O + NAD+ + 2,3,4,5-Tetrahydrodipicolinate  (cytosol)
   Genes: 1181740.3.439.peg

16. tetrahydrodipicolinate succinylase, EC 2.3.1.117
   H2O + Succinyl-CoA + 2,3,4,5-Tetrahydrodipicolinate -> CoA + N-Succinyl-2-L-amino-6-oxoheptanedioate  (cytosol)
   Genes: 1181740.3.584.peg
   MetaNetX MNXR5036

17. N-acetyl-L,L-diaminopimelate deacetylase, EC 3.5.1.47
   H2O + N6-Acetyl-LL-2,6-diaminoheptanedioate <-> LL-2,6-Diaminoheptanedioate + Acetate  (cytosol)
   Genes: 1181740.3.4595_17.peg
   MetaNetX MNXR6536

18. diaminopimelate epimerase, EC 5.1.1.7
   LL-2,6-Diaminoheptanedioate <-> meso-2,6-Diaminoheptanedioate  (cytosol)
   Genes: WP_001160648.1 or A13Y_RS02040
   MetaNetX MNXR1432

19. diaminopimelate decarboxylase, EC 4.1.1.20
   meso-2,6-Diaminoheptanedioate + H+ -> CO2 + L-lysine  (cytosol)
   Genes: 1181740.3.2759_21.peg or 1181740.3.4610_22.peg
   MetaNetX MNXR1430

20. HMR 6975, EC 2.1.1.43
   S-Adenosyl-L-methionine + Peptidyl-L-lysine -> Protein N6-Methyl-L-Lysine + S-Adenosyl-L-homocysteine  (cytosol)
   Genes: A13Y_RS10370
   Rhea 51739; KEGG R03875

21. S-Adenosyl-L-Methionine:Cytochrome-C-L-Lysine N6-Methyltransferase, EC 2.1.1.43
   Protein N6-Methyl-L-Lysine + S-Adenosyl-L-methionine -> Protein N6,N6-dimethyl-L-lysine + S-Adenosyl-L-homocysteine  (cytosol)
   Genes: A13Y_RS10370
   Rhea 54199; KEGG R04866

22. succinyl-diaminopimelate desuccinylase, EC 3.5.1.18
   H2O + N-Succinyl-LL-2,6-diaminoheptanedioate -> LL-2,6-Diaminoheptanedioate + Succinate  (cytosol)
   Genes: 1181740.3.3050.peg
   MetaNetX MNXR4792